Cardiolipin Biosynthesis CL(12:0/16:1(11Z)/18:1(9Z)/20:1(13Z)) (PW007361)

Organism: Saccharomyces cerevisiae S288C
Source: YMDB

Reactions of these enzymes among the pathway's metabolites
1. PA(12:0/16:1(11Z)) + Hydrogen Ion + Cytidine triphosphate => Pyrophosphate + CDP-DG(12:0/16:1(11Z)); enzyme: Phosphatidate cytidylyltransferase (CDS1), Phosphatidate cytidylyltransferase, mitochondrial (TAM41)
2. CDP-DG(12:0/16:1(11Z)) + Glycerol 3-phosphate => PGP(16:0/16:0) + Hydrogen Ion + Cytidine monophosphate; enzyme: CDP-diacylglycerol--glycerol-3-phosphate 3-phosphatidyltransferase (PGS1)
3. PGP(16:0/16:0) + water => phosphate + PG(16:0/16:0); enzyme: Phosphatidylglycerophosphatase GEP4, mitochondrial (GEP4)
4. PG(16:0/16:0) + CDP-DG(18:1(9Z)/20:1(13Z)) => Cytidine monophosphate + Hydrogen Ion + CL(12:0/16:1(11Z)/18:1(9Z)/20:1(13Z)); enzyme: Cardiolipin synthase (CRD1)
5. CL(12:0/16:1(11Z)/18:1(9Z)/20:1(13Z)) => 1-MLCL(0:0/16:0/16:0/16:0); enzyme: Cld1p (N1P9W4)
6. 2-MLCL(16:0/16:0/16:0/0:0) => CL(12:0/16:1(11Z)/18:1(9Z)/20:1(13Z)); enzyme: Taz1p (N1NWI7)

Proteins
Probable 1-acyl-sn-glycerol-3-phosphate acyltransferase (SLC1, YDL052C, P33333); Glycerol-3-phosphate O-acyltransferase 1 (GPT1, YBL011W, P32784); Glycerol-3-phosphate O-acyltransferase 2 (GPT2, YKR067W, P36148); Lysophospholipid acyltransferase (ALE1, YOR175C, Q08548); CDP-diacylglycerol--glycerol-3-phosphate 3-phosphatidyltransferase (PGS1, YCL004W, P25578); Phosphatidate cytidylyltransferase (CDS1, YBR029C, P38221); Cardiolipin synthase (CRD1, YDL142C, Q07560); Lipase 5 (TGL5, YOR081C, Q12043); Lipase 4 (TGL4, YKR089C, P36165); Phosphatidylglycerophosphatase GEP4, mitochondrial (GEP4, YHR100C, P38812); Taz1p (N1NWI7); Cld1p (N1P9W4); Mitochondrial distribution and morphology protein 35 (MDM35, YKL053C-A, O60200); Mitochondrial distribution and morphology protein 10 (MDM10, YAL010C, P18409); Maintenance of mitochondrial morphology protein 1 (MMM1, YLL006W, P41800); Mitochondrial distribution and morphology protein 34 (MDM34, YGL219C, P53083); Phosphatidate cytidylyltransferase, mitochondrial (TAM41, YGR046W, P53230); Protein UPS1, mitochondrial (UPS1, YLR193C, Q05776); Lysophosphatidic acid:oleoyl-CoA acyltransferase 1 (LOA1, YPR139C, Q06508); Mitochondrial distribution and morphology protein 12 (MDM12, YOL009C, Q92328)

Metabolites
Coenzyme A; Glycerol 3-phosphate; Pyrophosphate; LPA(16:0/0:0); Cytidine triphosphate; Palmityl-CoA; Dihydroxyacetone phosphate; Cytidine monophosphate; NADPH; NADP; hexadec-2-enoyl-CoA; palmitoyl-CoA; hydron; water; phosphate; PA(16:0/16:1(9Z)); CL(12:0/16:1(11Z)/18:1(9Z)/20:1(13Z)); 1-MLCL(0:0/16:0/16:0/16:0); 2-MLCL(16:0/16:0/16:0/0:0); CDP-DG(12:0/16:1(11Z)); CDP-DG(18:1(9Z)/20:1(13Z)); PA(12:0/16:1(11Z)); PGP(16:0/16:0); PG(16:0/16:0); Glycerone phosphate